One subsystem of SRR9205715.asm1 (Gibbons-Lab/2021_microbiome_course_data), a genome-scale metabolic model of an organism or community that the file does not name: 54 reactions and 24 genes.
The model file names no subsystems; reactions are grouped by the subsystem or pathway that their identifiers have in BiGG, VMH, KEGG or MetaCyc, so a group may be only a fragment of its pathway.

1. 2-Acetolactate methylmutase
   (S)-2-Acetolactate -> 2-Oxo-3-hydroxyisovalerate  (cytosol)
   Genes: k141_140_35

2. (R)-2,3-Dihydroxy-3-methylbutanoate:NADP+ oxidoreductase
   (R)-2,3-Dihydroxy-3-methylbutanoate + Nicotinamide adenine dinucleotide phosphate <-> 2-Oxo-3-hydroxyisovalerate + H+ + Nicotinamide adenine dinucleotide phosphate - reduced  (cytosol)
   Genes: k141_140_35

3. 2 methylbutanal dehydrogenase acid forming
   2 methylbutyraldehyde + H2O + Nicotinamide adenine dinucleotide <-> 2 methyl butanoic acid + 2 H+ + Nicotinamide adenine dinucleotide - reduced  (cytosol)

4. 2 methylbutanoic acid transport H symport
   2 methyl butanoic acid [cytosol] + H+ [cytosol] <-> 2 methyl butanoic acid [extracellular space] + H+ [extracellular space]

5. Acetolactate synthase, EC 2.2.1.6
   (S)-2-Acetolactate + Thiamine diphosphate <-> Hydroxy ethyl Thiamin diphosphate + Pyruvate  (cytosol)
   Genes: k141_140_32

6. O3-Acetyl-L-serine acetate-lyase (adding hydrogen sulfide)
   O-Acetyl-L-serine + Reduced thioredoxin + Thiosulfate -> Acetate + L-Cysteine + Sulfite + Oxidized thioredoxin + H+  (cytosol)
   Genes: k141_123_32

7. Aspartate transaminase
   2-Oxoglutarate + L-Cysteine -> L-Glutamate + Mercaptopyruvate  (cytosol)
   Genes: k141_79_6

8. Aminopeptidase
   Ala L glu L + H2O <-> L-Alanine + L-Glutamate  (cytosol)
   Genes: k141_140_101

9. L-alanine dehydrogenase, EC 1.4.1.1
   L-Alanine + H2O + Nicotinamide adenine dinucleotide -> H+ + Nicotinamide adenine dinucleotide - reduced + Ammonium + Pyruvate  (cytosol)
   Genes: k141_60_20
   Rhea 18405, 18406; KEGG R00396; MetaNetX MNXR95687

10. Aminopeptidase
   Ala-Gln + H2O <-> L-Alanine + L-Glutamine  (cytosol)
   Genes: k141_140_101

11. Aminopeptidase
   Ala L asp L + H2O <-> L-Alanine + L-Aspartate  (cytosol)
   Genes: k141_140_101

12. Aminopeptidase
   H2O + H+ + Met L ala L C8H16N2O3S <-> L-Alanine + L-Methionine  (cytosol)
   Genes: k141_140_101

13. Aminopeptidase
   Ala-L-Thr-L + H2O <-> L-Alanine + L-Threonine  (cytosol)
   Genes: k141_140_101

14. Aminopeptidase
   L-alanylglycine + H2O <-> L-Alanine + Glycine  (cytosol)
   Genes: k141_140_101

15. Aminopeptidase
   Ala-Leu + H2O <-> L-Alanine + L-Leucine  (cytosol)
   Genes: k141_140_101

16. Aminopeptidase
   Ala-His + H2O <-> L-Alanine + L-Histidine  (cytosol)
   Genes: k141_140_101

17. Gly-Leu aminopeptidase
   Gly-Leu + H2O <-> Glycine + L-Leucine + H+  (cytosol)
   Genes: k141_140_101

18. Aminopeptidase
   Gly asn L + H2O <-> L-Asparagine + Glycine  (cytosol)
   Genes: k141_140_101

19. Aminopeptidase
   Gly asp L + H2O <-> L-Aspartate + Glycine  (cytosol)
   Genes: k141_140_101

20. Argininosuccinate synthase, reversible
   L-Aspartate + ATP + L-Citrulline -> AMP + N(omega)-(L-Arginino)succinate + Diphosphate + H+  (cytosol)
   Genes: k141_155_412

21. L-Aspartate 2-oxoglutarate aminotransferase
   L-Arogenate + Oxaloacetate <-> L-Aspartate + Prephenate + H+  (cytosol)
   Genes: k141_124_103

22. Aminopeptidase
   Gly-Gln + H2O <-> L-Glutamine + Glycine  (cytosol)
   Genes: k141_140_101

23. Carbamoyl-phosphate synthase (glutamine-hydrolysing)
   2 ATP + L-Glutamine + H2O + Bicarbonate -> 2 ADP + Carbamoyl phosphate + L-Glutamate + 2 H+ + Phosphate  (cytosol)
   Genes: k141_124_113 and k141_124_114

24. Aminopeptidase
   Gly glu L + H2O <-> L-Glutamate + Glycine  (cytosol)
   Genes: k141_140_101

25. Aminopeptidase
   Gly-Met + H2O <-> Glycine + L-Methionine  (cytosol)
   Genes: k141_140_101

26. Gly-Cys aminopeptidase
   Gly-Cys + H2O <-> L-Cysteine + Glycine + H+  (cytosol)
   Genes: k141_140_101

27. Gly-Phe aminopeptidase
   Gly-Phe + H2O <-> Glycine + L-Phenylalanine + H+  (cytosol)
   Genes: k141_140_101

28. Gly-Try aminopeptidase
   Gly-Tyr + H2O <-> Glycine + L-Tyrosine + H+  (cytosol)
   Genes: k141_140_101

29. Aminopeptidase
   Gly pro L C7H12N2O3 + H2O -> Glycine + H+ + L-Proline  (cytosol)
   Genes: k141_140_101

30. Aminopeptidase
   H2O + Lysine-glutamine-glycine tripeptide -> L-Glutamate + Glycine + L-Lysine  (cytosol)
   Genes: k141_140_101

31. Aminopeptidase
   Glycine-glycine-glutamine tripeptide + H2O -> L-Glutamine + 2 Glycine  (cytosol)
   Genes: k141_140_101

32. Aminopeptidase
   H2O + Serine-glutamine-glycine tripeptide -> L-Glutamate + Glycine + L-Serine  (cytosol)
   Genes: k141_140_101

33. Aspartate-semialdehyde dehydrogenase
   4-Phospho-L-aspartate + Nicotinamide adenine dinucleotide phosphate - reduced + H+ <-> L-Aspartate 4-semialdehyde + Nicotinamide adenine dinucleotide phosphate + Phosphate  (cytosol)
   Genes: k141_155_285

34. Carboxyspermidine dehydrogenase, EC 1.5.1.43
   L-Aspartate 4-semialdehyde + H+ + Nicotinamide adenine dinucleotide phosphate - reduced + Putrescine -> Carboxyspermidine + H2O + Nicotinamide adenine dinucleotide phosphate  (cytosol)
   Genes: k141_74_74
   Rhea 34111, 34112; KEGG R09079; MetaNetX MNXR96936

35. Carboxynorspermidine decarboxylase, EC 4.1.1.96
   Carboxyspermidine + H+ -> CO2 + Spermidine  (cytosol)
   Genes: k141_124_272
   Rhea 34095, 34096; KEGG R09081; MetaNetX MNXR96935

36. Chorismate synthase
   5-O-(1-Carboxyvinyl)-3-phosphoshikimate -> Chorismate + Phosphate  (cytosol)
   Genes: k141_140_25

37. Cystathionine gamma-lyase
   O-Acetyl-L-serine + L-Homocysteine -> Acetate + L-Cystathionine + H+  (cytosol)
   Genes: k141_23_28

38. 3-deoxy-D-arabino-heptulosonate 7-phosphate synthetase
   D-Erythrose 4-phosphate + H2O + Phosphoenolpyruvate -> 2-Dehydro-3-deoxy-D-arabino-heptonate 7-phosphate + Phosphate  (cytosol)
   Genes: k141_102_212

39. Homocitrate synthase
   Acetyl-CoA + 2-Oxoglutarate + H2O + 2 H+ -> Coenzyme A + 2 Hydroxybutane 1 2 4 tricarboxylate C7H7O7  (cytosol)
   Genes: k141_73_2 or k141_73_5
   MetaNetX MNXR100572

40. Homoserine kinase
   ATP + L-Homoserine -> ADP + O-Phospho-L-homoserine + H+  (cytosol)

41. 3-isopropylmalate dehydrogenase
   3-Carboxy-2-hydroxy-4-methylpentanoate + Nicotinamide adenine dinucleotide -> (2S)-2-isopropyl-3-oxosuccinate + H+ + Nicotinamide adenine dinucleotide - reduced  (cytosol)
   Genes: k141_73_6

42. (2S)-2-isopropyl-3-oxosuccinate decarboxylation (spontaneous)
   (2S)-2-isopropyl-3-oxosuccinate + H+ -> 4-Methyl-2-oxopentanoate + CO2  (cytosol)

43. LL-diaminopimelate aminotransferase, EC 2.6.1.83
   LL-2,6-Diaminoheptanedioate + 2-Oxoglutarate -> L-Glutamate + H2O + H+ + 2,3,4,5-Tetrahydrodipicolinate  (cytosol)
   Genes: k141_124_103
   Rhea 23988, 23989; KEGG R07613; MetaNetX MNXR97144

44. L-Histidinol NAD oxidoreductase
   L-Histidinol + Nicotinamide adenine dinucleotide -> H+ + L-Histidinal + Nicotinamide adenine dinucleotide - reduced  (cytosol)
   Genes: k141_127_37

45. L-Histidinal NAD oxidoreductase
   H2O + L-Histidinal + Nicotinamide adenine dinucleotide -> 2 H+ + L-Histidine + Nicotinamide adenine dinucleotide - reduced  (cytosol)
   Genes: k141_127_37

46. Phosphoribosyl-ATP pyrophosphatase
   H2O + 1-(5-Phosphoribosyl)-ATP -> Diphosphate + 1-(5-Phosphoribosyl)-AMP + H+  (cytosol)
   Genes: k141_68_22

47. 2 oxobutanoyl coa phosphotransacetylation
   2-Methylbutanoyl-CoA + Phosphate -> 2 methylbutanoyl p + Coenzyme A  (cytosol)
   Genes: k141_155_312

48. 2 methylbutanoyl p acyl kinase
   2 methylbutanoyl p + ADP -> 2 methyl butanoic acid + ATP  (cytosol)
   Genes: k141_155_313

49. Isovaleryl coa phosphotransacetylation
   Isovaleryl-CoA + Phosphate -> Coenzyme A + Isovaleryl phosphate  (cytosol)
   Genes: k141_155_312

50. Isovaleryl p acyl kinase
   ADP + Isovaleryl phosphate -> 3 methylbutanoic acid + ATP  (cytosol)
   Genes: k141_155_313

51. Isobutyryl phosphotransacetylase
   Isobutyryl-CoA + Phosphate -> Coenzyme A + Isobutyryl phosphate  (cytosol)
   Genes: k141_155_312

52. Isobutyryl p acyl kinase
   ADP + Isobutyryl phosphate -> 2 methylpropanoic acid + ATP  (cytosol)
   Genes: k141_155_313

53. 2 methylpropanoic acid transport H symport
   2 methylpropanoic acid [cytosol] + H+ [cytosol] <-> 2 methylpropanoic acid [extracellular space] + H+ [extracellular space]

54. Shikimate kinase
   ATP + Shikimate -> ADP + Shikimate 5-phosphate + H+  (cytosol)
   Genes: k141_155_53

Subsystem: Amino Acid Metabolism